A KEGG organism pathway
Organism: Pseudomonas aeruginosa MTB-1 (Prokaryotes > Bacteria > other Gammaproteobacteria > Pseudomonas)
Projected from a reference pathway through KEGG orthologs, so not all of it need apply to this organism.

## Reaction sequence 1
1) Benzoate => (1R,6S)-1,6-Dihydroxycyclohexa-2,4-diene-1-carboxylate. Benzoate + NADH + H+ + Oxygen <=> (1R,6S)-1,6-Dihydroxycyclohexa-2,4-diene-1-carboxylate + NAD+ (R05621, EC 1.14.12.10). Catalysed by benzoate/toluate 1,2-dioxygenase subunit alpha: U769_12635; benzoate/toluate 1,2-dioxygenase subunit beta: U769_12640; benzoate/toluate 1,2-dioxygenase reductase component: U769_12645.
2) (1R,6S)-1,6-Dihydroxycyclohexa-2,4-diene-1-carboxylate => Catechol. (1R,6S)-1,6-Dihydroxycyclohexa-2,4-diene-1-carboxylate + NAD+ <=> Catechol + NADH + CO2 + H+ (R00813, EC 1.3.1.25). Catalysed by dihydroxycyclohexadiene carboxylate dehydrogenase: benD (U769_12650).
3) New starting compound: Toluate => cis-1,2-Dihydroxy-4-methylcyclohexa-3,5-diene-1-carboxylate. Toluate + Oxygen + NADH + H+ <=> cis-1,2-Dihydroxy-4-methylcyclohexa-3,5-diene-1-carboxylate + NAD+ (R05290, EC 1.14.12.-). Catalysed by benzoate/toluate 1,2-dioxygenase subunit alpha: U769_12635; benzoate/toluate 1,2-dioxygenase subunit beta: U769_12640; benzoate/toluate 1,2-dioxygenase reductase component: U769_12645.
4) cis-1,2-Dihydroxy-4-methylcyclohexa-3,5-diene-1-carboxylate => 4-Methylcatechol. cis-1,2-Dihydroxy-4-methylcyclohexa-3,5-diene-1-carboxylate + NAD+ <=> 4-Methylcatechol + CO2 + NADH + H+ (R05292, EC 1.3.1.67). Catalysed by dihydroxycyclohexadiene carboxylate dehydrogenase: benD.
5) New starting compound: o-Toluate => 1,2-Dihydroxy-6-methylcyclohexa-3,5-dienecarboxylate. o-Toluate + Oxygen + NADH + H+ <=> 1,2-Dihydroxy-6-methylcyclohexa-3,5-dienecarboxylate + NAD+ (R05428, EC 1.14.12.-). Catalysed by benzoate/toluate 1,2-dioxygenase subunit alpha: U769_12635; benzoate/toluate 1,2-dioxygenase subunit beta: U769_12640; benzoate/toluate 1,2-dioxygenase reductase component: U769_12645.
6) 1,2-Dihydroxy-6-methylcyclohexa-3,5-dienecarboxylate => 2,3-Dihydroxytoluene. 1,2-Dihydroxy-6-methylcyclohexa-3,5-dienecarboxylate + NAD+ <=> 2,3-Dihydroxytoluene + NADH + CO2 + H+ (R05314, EC 1.3.1.68). Catalysed by dihydroxycyclohexadiene carboxylate dehydrogenase: benD.
7) New starting compound: m-Methylbenzoate => 1,6-Dihydroxy-5-methylcyclohexa-2,4-dienecarboxylate. m-Methylbenzoate + NADH + Oxygen + H+ <=> 1,6-Dihydroxy-5-methylcyclohexa-2,4-dienecarboxylate + NAD+ (R05665, EC 1.14.12.-). Catalysed by benzoate/toluate 1,2-dioxygenase subunit alpha: U769_12635; benzoate/toluate 1,2-dioxygenase subunit beta: U769_12640; benzoate/toluate 1,2-dioxygenase reductase component: U769_12645.
8) 1,6-Dihydroxy-5-methylcyclohexa-2,4-dienecarboxylate => 2,3-Dihydroxytoluene. 1,6-Dihydroxy-5-methylcyclohexa-2,4-dienecarboxylate + NAD+ <=> 2,3-Dihydroxytoluene + CO2 + NADH + H+ (R05309, EC 1.3.1.-). Catalysed by dihydroxycyclohexadiene carboxylate dehydrogenase: benD.

## Further reactions
p-Cumate => cis-2,3-Dihydroxy-2,3-dihydro-p-cumate. p-Cumate + Oxygen + NADH + H+ <=> cis-2,3-Dihydroxy-2,3-dihydro-p-cumate + NAD+ (R05247, EC 1.14.12.25). Catalysed by p-cumate 2,3-dioxygenase subunit alpha: U769_14865; p-cumate 2,3-dioxygenase subunit beta: U769_14855.
Toluate => cis-1,2-Dihydroxy-4-methylcyclohexa-3,5-diene-1-carboxylate. Toluate + Oxygen + NADPH + H+ <=> cis-1,2-Dihydroxy-4-methylcyclohexa-3,5-diene-1-carboxylate + NADP+ (R05291, EC 1.14.12.-). Catalysed by benzoate/toluate 1,2-dioxygenase subunit alpha: U769_12635; benzoate/toluate 1,2-dioxygenase subunit beta: U769_12640; benzoate/toluate 1,2-dioxygenase reductase component: U769_12645.
cis-1,2-Dihydroxy-4-methylcyclohexa-3,5-diene-1-carboxylate => 4-Methylcatechol. cis-1,2-Dihydroxy-4-methylcyclohexa-3,5-diene-1-carboxylate + NADP+ <=> 4-Methylcatechol + CO2 + NADPH + H+ (R05293, EC 1.3.1.67). Catalysed by dihydroxycyclohexadiene carboxylate dehydrogenase: benD.

Name of this pathway: Xylene degradation - Pseudomonas aeruginosa MTB-1
KEGG pathway paem00622
Class: Metabolism > Xenobiotics biodegradation and metabolism

## Modules complete in this genome
Benzoate degradation, benzoate => catechol / methylbenzoate => methylcatechol (M00551)
